Valine, leucine and isoleucine biosynthesis - Mesorhizobium sp. INR15
KEGG pathway meir00290
Organism: Mesorhizobium sp. INR15 (Prokaryotes > Bacteria > Alphaproteobacteria > Hyphomicrobiales)
Genes are placed on KEGG's reference pathway by orthology. The organism may not use every step.
Only part of this genome's gene assignments is listed here.
Class: Metabolism > Amino acid metabolism

## Reactions
* Pyruvate => (S)-2-Acetolactate. (S)-2-Acetolactate + CO2 <=> 2 Pyruvate (R00226, EC 2.2.1.6). Catalysed by acetolactate synthase I/III small subunit: ilvN (GA829_18080).
* 2-Oxobutanoate => (S)-2-Aceto-2-hydroxybutanoate. Pyruvate + 2-Oxobutanoate <=> (S)-2-Aceto-2-hydroxybutanoate + CO2 (R08648, EC 2.2.1.6). Catalysed by acetolactate synthase I/III small subunit: ilvN.
* (R)-2-Methylmalate => 2-Methylmaleate. (R)-2-Methylmalate <=> 2-Methylmaleate + H2O (R03896, EC 4.2.1.35). Catalysed by 3-isopropylmalate/(R)-2-methylmalate dehydratase small subunit: leuD (GA829_05255).
* 2-Methylmaleate => D-erythro-3-Methylmalate. 2-Methylmaleate + H2O <=> D-erythro-3-Methylmalate (R03898, EC 4.2.1.35). Catalysed by 3-isopropylmalate/(R)-2-methylmalate dehydratase small subunit: leuD.
* alpha-Isopropylmalate <=> 2-Isopropylmaleate. alpha-Isopropylmalate <=> 2-Isopropylmaleate + H2O (R03968, EC 4.2.1.33). Catalysed by 3-isopropylmalate/(R)-2-methylmalate dehydratase small subunit: leuD.
* (2R,3S)-3-Isopropylmalate <=> 2-Isopropylmaleate. (2R,3S)-3-Isopropylmalate <=> 2-Isopropylmaleate + H2O (R04001, EC 4.2.1.33). Catalysed by 3-isopropylmalate/(R)-2-methylmalate dehydratase small subunit: leuD.

## Modules complete in this genome
* Isoleucine biosynthesis, threonine => 2-oxobutanoate => isoleucine (M00570)
